One subsystem of Path2Models BMID000000141156, a genome-scale metabolic model of Escherichia coli (strain SE11): 7 reactions and 10 genes.
The model assigns no subsystems; reactions are grouped by the KEGG pathway of their KEGG reaction, so a group may be only a fragment of its pathway. Arrows are two-way because the pipeline did not curate directions.

reaction | equation | compartment | EC | gene rule | PMID
L-lysine carboxy-lyase (cadaverine-forming) | H(+) + L-lysinium(1+) <=> CO(2) + cadaverine | intracellular | 4.1.1.18 | ECSE_0185 or ECSE_4431 or MetaCyc_GHUU_185_MONOMER or MetaCyc_GHUU_4526_MONOMER | -
primary-amine oxidase | H(+) + H2O + dioxygen + cadaverine <=> H(+) + NH4(+) + hydrogen peroxide + 5-aminopentanal | intracellular | 1.4.3.21 | ECSE_1471 | -
primary-amine oxidase | H(+) + NH4(+) + 1-methylpyrrolinium + hydrogen peroxide <=> H(+) + N-methylputrescinium(2+) + dioxygen | intracellular | 1.4.3.21, 1.4.3.6 | ECSE_1471 | -
L-Lysine:NAD+ 6-oxidoreductase (deaminating) | H2O + L-lysinium(1+) + NAD(+) <=> H(+) + NADH(2-) + NH4(+) + allysine zwitterion | intracellular | 1.4.1.18 | - | -
(S)-2-Amino-6-oxohexanoate hydro-lyase (spontaneous) | H(+) + H2O + L-1-piperideine-6-carboxylate <=> allysine zwitterion | intracellular | 1.4.1.18 | - | -
L-Phenylalanine:2-oxoglutarate aminotransferase | 2-oxoglutarate + L-phenylalanine <=> keto-phenylpyruvate + L-glutamate | intracellular | 2.6.1.1, 2.6.1.24, 2.6.1.42, 2.6.1.5, 2.6.1.57, 2.6.1.58, 2.6.1.60, 2.6.1.7, 2.6.1.9 | ECSE_4347 or ECSE_2295 or ECSE_0987 or MetaCyc_GHUU_1011_MONOMER or MetaCyc_GHUU_4442_MONOMER | -
L-phenylalanine:pyruvate aminotransferase | pyruvate + L-phenylalanine <=> keto-phenylpyruvate + L-alanine zwitterion | intracellular | 2.6.1.58 | ECSE_0987 or ECSE_2295 or ECSE_4347 | -

Genes: ECSE_0185, ECSE_4431, MetaCyc_GHUU_185_MONOMER, MetaCyc_GHUU_4526_MONOMER, ECSE_4347, ECSE_2295, ECSE_0987, MetaCyc_GHUU_1011_MONOMER, MetaCyc_GHUU_4442_MONOMER, ECSE_1471

Subsystem: Tropane, piperidine and pyridine alkaloid biosynthesis